Carbon fixation pathways in prokaryotes in Actinobacillus pleuropneumoniae serotype 3 (strain JL03)
Subsystem of Path2Models BMID000000141985, a genome-scale metabolic model of Actinobacillus pleuropneumoniae serotype 3 (strain JL03). It holds 23 reactions and 47 genes.
The model assigns no subsystems; reactions are grouped by the KEGG pathway of their KEGG reaction, so a group may be only a fragment of its pathway. Arrows are two-way because the pipeline did not curate directions.

reaction | equation | compartment | EC | gene rule | PMID
MNXR4958_i: Succinate:CoA ligase (ADP-forming) | ADP + phosphate + succinyl-CoA(5-) ⇌ CoA + succinate(2-) + ATP | intracellular | 6.2.1.4, 6.2.1.5 | APJL_0478 or APJL_0479 | -
MNXR55430_i: Succinate:(acceptor) oxidoreductase | H(+) + succinate(2-) + FAD ⇌ H(+) + FADH2 + fumarate(2-) | intracellular | 1.3.5.1, 1.3.99.1 | APJL_1553 or APJL_1554 or APJL_1555 or APJL_1556 | -
MNXR2338_i: (S)-malate hydro-lyase (fumarate-forming) | H2O + fumarate(2-) ⇌ (S)-malate | intracellular | 4.2.1.2 | APJL_1792 or MetaCyc_GIX7_1835_MONOMER | -
MNXR3464_i: (S)-malate:NAD+ oxidoreductase | H(+) + NADH(2-) + oxaloacetate ⇌ NAD(+) + (S)-malate | intracellular | 1.1.1.299, 1.1.1.37, 1.1.1.38 | APJL_1309 | -
MNXR14596_i: succinyl-CoA:malate CoA-transferase | succinyl-CoA(5-) + (S)-malate ⇌ (S)-malyl-CoA + succinate(2-) | intracellular | 2.8.3.- | APJL_0478 or APJL_0479 | -
MNXR7109_i: (3S)-3-carboxy-3-hydroxypropanoyl-CoA glyoxylate-lyase (acetyl-CoA-forming) | acetyl-CoA(4-) + glyoxylate ⇌ (S)-malyl-CoA | intracellular | 4.1.3.24 | - | -
MNXR2899_i: (S)-3-Hydroxybutanoyl-CoA:NAD+ oxidoreductase | H(+) + NADH(2-) + acetoacetyl-CoA(4-) ⇌ (S)-3-hydroxybutanoyl-CoA(4-) + NAD(+) | intracellular | 1.1.1.157, 1.1.1.211, 1.1.1.35 | APJL_0900 | -
MNXR1863_i: (S)-3-Hydroxybutanoyl-CoA hydro-lyase | H2O + crotonoyl-CoA(4-) ⇌ (S)-3-hydroxybutanoyl-CoA(4-) | intracellular | 4.2.1.-, 4.2.1.116, 4.2.1.17, 4.2.1.55 | APJL_0900 | -
MNXR3644_i: 5-methyltetrahydrofolate:NAD+ oxidoreductase | H(+) + NADH(2-) + (6R)-5,10-methylenetetrahydrofolate ⇌ 5-methyltetrahydrofolate(2-) + NAD(+) | intracellular | 1.5.1.20 | APJL_0865 or MetaCyc_GIX7_860_MONOMER | -
MNXR4502_i: acetyl-CoA:phosphate acetyltransferase | CoA + acetyl phosphate(2-) ⇌ acetyl-CoA(4-) + phosphate | intracellular | 2.3.1.8 | APJL_0635 or MetaCyc_GIX7_630_MONOMER | -
MNXR358_i: Acetyl-CoA:carbon-dioxide ligase (ADP-forming) | H(+) + malonyl-CoA(5-) + ADP + phosphate ⇌ acetyl-CoA(4-) + ATP + bicarbonate | intracellular | 6.4.1.2 | APJL_0626 or APJL_1511 or APJL_1907 or APJL_1908 | -
MNXR4112_i: Pyruvate:carbon-dioxide ligase (ADP-forming) | pyruvate + ATP + bicarbonate ⇌ H(+) + oxaloacetate + ADP + phosphate | intracellular | 6.4.1.1 | APJL_1393 or APJL_1394 or APJL_1395 or MetaCyc_GIX7_1959_MONOMER | -
MNXR4381_i: phosphate:oxaloacetate carboxy-lyase (adding phosphate;phosphoenolpyruvate-forming) | H(+) + oxaloacetate + phosphate ⇌ CO(2) + H2O + phosphoenolpyruvate | intracellular | 4.1.1.31 | APJL_0355 or APJL_0805 | -
MNXR56605_i: pyruvate:ferredoxin 2-oxidoreductase (CoA-acetylating) | H(+) + CO(2) + reduced ferredoxin + acetyl-CoA(4-) ⇌ CoA + oxidized ferredoxin + pyruvate | intracellular | 1.2.7.-, 1.2.7.1 | APJL_0774 or APJL_0775 or APJL_0776 or APJL_1054 | -
MNXR3972_i: 2-oxoglutarate:ferredoxin oxidoreductase (decarboxylating) | 2 H(+) + CO(2) + 2 reduced ferredoxin + succinyl-CoA(5-) ⇌ CoA + 2 oxidized ferredoxin + 2-oxoglutarate | intracellular | 1.2.7.3 | APJL_0481 or APJL_0482 or APJL_0774 | -
MNXR4414_i: ATP:pyruvate,water phosphotransferase | H2O + pyruvate + ATP ⇌ 2 H(+) + AMP + phosphoenolpyruvate + phosphate | intracellular | 2.7.9.2 | APJL_0188 | -
MNXR6148_i: formate:NADP+ oxidoreductase | formate + NADP(+) ⇌ CO(2) + NADPH | intracellular | 1.2.1.2, 1.2.1.43 | APJL_0904 or APJL_0905 or APJL_0906 or APJL_0907 or MetaCyc_GIX7_899_MONOMER or MetaCyc_GIX7_900_MONOMER or MetaCyc_GIX7_901_MONOMER or MetaCyc_GIX7_902_MONOMER | -
MNXR390_i: ATP:acetate phosphotransferase | acetyl phosphate(2-) + ADP ⇌ acetate + ATP | intracellular | 2.7.2.1, 2.7.2.15 | APJL_0636 or MetaCyc_GIX7_631_MONOMER | -
MNXR4458_i: 3-Hydroxypropionyl-CoA hydro-lyase | H2O + acryloyl-CoA(4-) ⇌ 3-hydroxypropanoyl-CoA(4-) | intracellular | 4.2.1.116, 4.2.1.17 | APJL_0900 | -
MNXR3642_i: 5,10-methylenetetrahydrofolate:NADP+ oxidoreductase | (6R)-5,10-methylenetetrahydrofolate + NADP(+) ⇌ (6R)-5,10-methenyltetrahydrofolate + NADPH | intracellular | 1.5.1.5 | APJL_0909 or MetaCyc_GIX7_906_MONOMER | -
MNXR3641_i: 5,10-Methenyltetrahydrofolate 5-hydrolase (decyclizing) | H2O + (6R)-5,10-methenyltetrahydrofolate ⇌ H(+) + 10-formyltetrahydrofolate(2-) | intracellular | 3.5.4.9, 6.3.4.3 | APJL_0909 or MetaCyc_GIX7_906_MONOMER | -
MNXR2319_i: Formate:tetrahydrofolate ligase (ADP-forming) | ATP + formate + (6S)-5,6,7,8-tetrahydrofolate ⇌ 10-formyltetrahydrofolate(2-) + ADP + phosphate | intracellular | 3.5.4.9, 6.3.4.3 | APJL_0493 or APJL_0971 or APJL_1125 or MetaCyc_GIX7_493_MONOMER | -
MNXR443_i: citrate hydro-lyase (cis-aconitate-forming) | H2O + cis-aconitate(3-) ⇌ citrate | intracellular | 4.2.1.3, 4.2.1.4 | - | -